One subsystem of CS_bin_22_pep (JianfengLiu1/Biohydrogen_GEMs_iMeta), a genome-scale metabolic model of an organism or community that the file does not name: 4 reactions and 2 genes.
The model file names no subsystems; reactions are grouped by the subsystem or pathway that their identifiers have in BiGG, VMH, KEGG or MetaCyc, so a group may be only a fragment of its pathway.

reaction | equation | compartment | EC | gene rule | PMID
GALt2_3 | Beta D-Galactose [extracellular space] + H+ [extracellular space] => Beta D-Galactose [cytosol] + H+ [cytosol] | several | - | CS_bin_22_GM000924 | -
GLCAt2 | Alpha D-glucose [extracellular space] + H+ [extracellular space] => Alpha D-glucose [cytosol] + H+ [cytosol] | several | - | CS_bin_22_GM000924 | -
D sorbitol transport in via proton symport | H+ [extracellular space] + D-Sorbitol [extracellular space] => H+ [cytosol] + D-Sorbitol [cytosol] | several | - | CS_bin_22_GM000924 | -
Major Facilitator(MFS) TCDB:2.A.1.14.6 | Sodium [extracellular space] + Phosphate [extracellular space] => Sodium [cytosol] + Phosphate [cytosol] | several | - | CS_bin_22_GM000859 | -

Subsystem: Secondary transporters